# Metabolic pathways - Coccomyxa subellipsoidea (part 6 of 11)
KEGG pathway csl01100
Organism: Coccomyxa subellipsoidea (Eukaryotes > Plants > Green algae > Trebouxiophyceae)
Derived from the reference map by orthology, which does not show that the pathway is active here.

C4-dicarboxylic acid cycle, NAD - malic enzyme type (module M00171, partly present)
8. Pyruvate <=> Phosphoenolpyruvate. Reaction R00206. No gene is listed for this step.

Riboflavin biosynthesis, fungi, GTP => riboflavin/FMN/FAD (module M00911, partly present)
1. GTP <=> 2,5-Diamino-6-(5-phospho-D-ribosylamino)pyrimidin-4(3H)-one. Reaction R00425. No gene is listed for this step.
2. 2,5-Diamino-6-(5-phospho-D-ribosylamino)pyrimidin-4(3H)-one => 2,5-Diamino-6-(5-phospho-D-ribitylamino)pyrimidin-4(3H)-one. Reaction R09375 or R09376. No gene is listed for this step.
3. 2,5-Diamino-6-(5-phospho-D-ribitylamino)pyrimidin-4(3H)-one <=> 5-Amino-6-(5'-phospho-D-ribitylamino)uracil. Reaction R09377. No gene is listed for this step.
4. 5-Amino-6-(5'-phospho-D-ribitylamino)uracil <=> 5-Amino-6-(1-D-ribitylamino)uracil. 5-Amino-6-(5'-phospho-D-ribitylamino)uracil + H2O <=> 5-Amino-6-(1-D-ribitylamino)uracil + Orthophosphate (R07280, EC 3.1.3.104). Catalysed by 5-amino-6-(5-phospho-D-ribitylamino)uracil phosphatase: COCSUDRAFT_26921.
5. New starting compound: D-Ribulose 5-phosphate <=> L-3,4-Dihydroxybutan-2-one 4-phosphate. Reaction R07281. No gene is listed for this step.
6. 5-Amino-6-(1-D-ribitylamino)uracil + L-3,4-Dihydroxybutan-2-one 4-phosphate <=> 6,7-Dimethyl-8-(D-ribityl)lumazine. 5-Amino-6-(1-D-ribitylamino)uracil + L-3,4-Dihydroxybutan-2-one 4-phosphate <=> 6,7-Dimethyl-8-(D-ribityl)lumazine + 2 H2O + Orthophosphate (R04457, EC 2.5.1.78). Catalysed by 6,7-dimethyl-8-ribityllumazine synthase: COCSUDRAFT_62321.
7. 6,7-Dimethyl-8-(D-ribityl)lumazine <=> Riboflavin. 2 6,7-Dimethyl-8-(D-ribityl)lumazine <=> Riboflavin + 5-Amino-6-(1-D-ribitylamino)uracil (R00066, EC 2.5.1.9). Catalysed by riboflavin synthase: COCSUDRAFT_44812.
8. Riboflavin <=> FMN. ATP + Riboflavin <=> ADP + FMN (R00549, EC 2.7.1.26). Catalysed by riboflavin kinase: COCSUDRAFT_46821; riboflavin kinase / FMN hydrolase: COCSUDRAFT_53673.
9. FMN <=> FAD. ATP + FMN <=> Diphosphate + FAD (R00161, EC 2.7.7.2). Catalysed by FAD synthetase: COCSUDRAFT_17414.

Ornithine-ammonia cycle (module M00978, partly present)
1. Ammonia <=> L-Glutamine. ATP + L-Glutamate + Ammonia <=> ADP + Orthophosphate + L-Glutamine (R00253, EC 6.3.1.2). Catalysed by glutamine synthetase: COCSUDRAFT_23194, COCSUDRAFT_23517, COCSUDRAFT_30043, COCSUDRAFT_31742.
2. L-Glutamine <=> Carbamoyl phosphate. 2 ATP + L-Glutamine + HCO3- + H2O <=> 2 ADP + Orthophosphate + L-Glutamate + Carbamoyl phosphate (R00575, EC 6.3.5.5). Catalysed by carbamoyl-phosphate synthase large subunit: COCSUDRAFT_25106; carbamoyl-phosphate synthase small subunit: COCSUDRAFT_54860.
3. Carbamoyl phosphate <=> L-Citrulline. Reaction R01398 (COCSUDRAFT_56472), as in step 1 of module M00844.
4. L-Citrulline <=> N-(L-Arginino)succinate. Reaction R01954 (COCSUDRAFT_54950), as in step 2 of module M00844.
5. N-(L-Arginino)succinate <=> L-Arginine. Reaction R01086 (COCSUDRAFT_42456), as in step 3 of module M00844.
6. L-Arginine <=> CO2 + Ammonia. Reaction R13308. No gene is listed for this step.

Pyrimidine degradation, uracil => beta-alanine, thymine => 3-aminoisobutanoate (module M00046, partly present)
1. Uracil <=> 5,6-Dihydrouracil. 5,6-Dihydrouracil + NADP+ <=> Uracil + NADPH + H+ (R00978, EC 1.3.1.2). Catalysed by dihydropyrimidine dehydrogenase (NADP+): COCSUDRAFT_18241.
2. 5,6-Dihydrouracil <=> 3-Ureidopropionate. 5,6-Dihydrouracil + H2O <=> 3-Ureidopropionate (R02269, EC 3.5.2.2). Catalysed by dihydropyrimidinase: COCSUDRAFT_11195.
3. 3-Ureidopropionate <=> beta-Alanine. Reaction R00905. No gene is listed for this step.
4. New starting compound: Thymine <=> (R)-5,6-Dihydrothymine. (R)-5,6-Dihydrothymine + NADP+ <=> Thymine + NADPH + H+ (R01415, EC 1.3.1.2). Catalysed by dihydropyrimidine dehydrogenase (NADP+): COCSUDRAFT_18241.
5. (R)-5,6-Dihydrothymine <=> (R)-3-Ureidoisobutyrate. (R)-5,6-Dihydrothymine + H2O <=> (R)-3-Ureidoisobutyrate (R03055, EC 3.5.2.2). Catalysed by dihydropyrimidinase: COCSUDRAFT_11195.
6. (R)-3-Ureidoisobutyrate <=> (R)-3-Amino-2-methylpropanoate. Reaction R04666. No gene is listed for this step.

Tyrosine degradation, tyrosine => homogentisate (module M00044, partly present)
1. L-Tyrosine <=> 3-(4-Hydroxyphenyl)pyruvate. L-Tyrosine + 2-Oxoglutarate <=> 3-(4-Hydroxyphenyl)pyruvate + L-Glutamate (R00734, EC 2.6.1.1, 2.6.1.9). Catalysed by aspartate aminotransferase, chloroplastic: COCSUDRAFT_26357; histidinol-phosphate aminotransferase: COCSUDRAFT_20907; aspartate aminotransferase, cytoplasmic: COCSUDRAFT_54664; aspartate aminotransferase, mitochondrial: COCSUDRAFT_18195; bifunctional aspartate aminotransferase and glutamate/aspartate-prephenate aminotransferase: COCSUDRAFT_66020.
2. 3-(4-Hydroxyphenyl)pyruvate <=> Homogentisate. 3-(4-Hydroxyphenyl)pyruvate + Oxygen <=> Homogentisate + CO2 (R02521, EC 1.13.11.27). Catalysed by 4-hydroxyphenylpyruvate dioxygenase: COCSUDRAFT_27488.
3. Homogentisate <=> 4-Maleylacetoacetate. Homogentisate + Oxygen <=> 4-Maleylacetoacetate (R02519, EC 1.13.11.5). Catalysed by homogentisate 1,2-dioxygenase: COCSUDRAFT_52808.
4. 4-Maleylacetoacetate <=> 4-Fumarylacetoacetate. Reaction R03181. No gene is listed for this step.
5. 4-Fumarylacetoacetate <=> Acetoacetate + Fumarate. Acetoacetate + Fumarate <=> 4-Fumarylacetoacetate + H2O (R01364, EC 3.7.1.2). Catalysed by fumarylacetoacetase: COCSUDRAFT_18046.

Pantothenate biosynthesis, valine/L-aspartate => pantothenate (module M00119, partly present)
1. L-Valine <=> 3-Methyl-2-oxobutanoic acid. Reaction R01214 (COCSUDRAFT_26582, COCSUDRAFT_63092), as in step 5 of module M00019.
2. 3-Methyl-2-oxobutanoic acid <=> 2-Dehydropantoate. 5,10-Methylenetetrahydrofolate + 3-Methyl-2-oxobutanoic acid + H2O <=> Tetrahydrofolate + 2-Dehydropantoate (R01226, EC 2.1.2.11). Catalysed by 3-methyl-2-oxobutanoate hydroxymethyltransferase: COCSUDRAFT_29548.
3. 2-Dehydropantoate <=> (R)-Pantoate. Reaction R02472. No gene is listed for this step.
4. New starting compound: L-Aspartate <=> beta-Alanine. L-Aspartate <=> beta-Alanine + CO2 (R00489, EC 4.1.1.15). Catalysed by glutamate decarboxylase: COCSUDRAFT_38146, COCSUDRAFT_48485, COCSUDRAFT_54732.
5. (R)-Pantoate + beta-Alanine <=> Pantothenate. ATP + (R)-Pantoate + beta-Alanine <=> AMP + Diphosphate + Pantothenate (R02473, EC 6.3.2.1). Catalysed by pantoate--beta-alanine ligase: COCSUDRAFT_12975.

Coenzyme A biosynthesis, pantothenate => CoA (module M00120, partly present)
1. Pantothenate <=> D-4'-Phosphopantothenate. Reaction R03018. No gene is listed for this step.
2. D-4'-Phosphopantothenate <=> (R)-4'-Phosphopantothenoyl-L-cysteine. ATP + D-4'-Phosphopantothenate + L-Cysteine <=> AMP + Diphosphate + (R)-4'-Phosphopantothenoyl-L-cysteine (R04230, EC 6.3.2.51). Catalysed by phosphopantothenate---cysteine ligase (ATP): COCSUDRAFT_37270.
3. (R)-4'-Phosphopantothenoyl-L-cysteine <=> Pantetheine 4'-phosphate. (R)-4'-Phosphopantothenoyl-L-cysteine <=> Pantetheine 4'-phosphate + CO2 (R03269, EC 4.1.1.36). Catalysed by phosphopantothenoylcysteine decarboxylase: COCSUDRAFT_36666.
4. Pantetheine 4'-phosphate <=> Dephospho-CoA. ATP + Pantetheine 4'-phosphate <=> Diphosphate + Dephospho-CoA (R03035, EC 2.7.7.3). Catalysed by pantetheine-phosphate adenylyltransferase: COCSUDRAFT_55812.
5. Dephospho-CoA <=> CoA. ATP + Dephospho-CoA <=> ADP + CoA (R00130, EC 2.7.1.24). Catalysed by dephospho-CoA kinase: COCSUDRAFT_28647.

Sphingosine biosynthesis (module M00099, partly present)
1. Palmitoyl-CoA <=> 3-Dehydrosphinganine. Palmitoyl-CoA + L-Serine <=> 3-Dehydrosphinganine + CoA + CO2 (R01281, EC 2.3.1.50). Catalysed by serine palmitoyltransferase: COCSUDRAFT_17160, COCSUDRAFT_53835.
2. 3-Dehydrosphinganine <=> Sphinganine. Reaction R02978. No gene is listed for this step.
3. Sphinganine <=> Dihydroceramide. Acyl-CoA + Sphinganine <=> CoA + Dihydroceramide (R06517, EC 2.3.1.291, 2.3.1.297). Catalysed by very-long-chain ceramide synthase: COCSUDRAFT_37754; ceramide synthase: COCSUDRAFT_66904.
4. Dihydroceramide <=> N-Acylsphingosine. Dihydroceramide + 2 Ferrocytochrome b5 + Oxygen + 2 H+ <=> N-Acylsphingosine + 2 Ferricytochrome b5 + 2 H2O (R06519, EC 1.14.19.17). Catalysed by sphingolipid 4-desaturase/C4-monooxygenase: COCSUDRAFT_12493.
5. N-Acylsphingosine <=> Sphingosine. N-Acylsphingosine + H2O <=> Fatty acid + Sphingosine (R01494, EC 3.5.1.23). Catalysed by neutral ceramidase: COCSUDRAFT_43643.

beta-Oxidation, peroxisome, VLCFA (module M00861, partly present)
1. (6Z,9Z,12Z,15Z,18Z,21Z)-Tetracosahexaenoyl-CoA => (2E,6Z,9Z,12Z,15Z,18Z,21Z)-Tetracosaheptaenoyl-CoA. (6Z,9Z,12Z,15Z,18Z,21Z)-Tetracosahexaenoyl-CoA + Oxygen <=> (2E,6Z,9Z,12Z,15Z,18Z,21Z)-Tetracosaheptaenoyl-CoA + Hydrogen peroxide (R07934, EC 1.3.3.6). Catalysed by acyl-CoA oxidase: COCSUDRAFT_37437, COCSUDRAFT_52469, COCSUDRAFT_54075, COCSUDRAFT_61996, COCSUDRAFT_66324.
2. (2E,6Z,9Z,12Z,15Z,18Z,21Z)-Tetracosaheptaenoyl-CoA => (3R,6Z,9Z,12Z,15Z,18Z,21Z)-3-Hydroxytetracosahexaenoyl-CoA. Reaction R07935. No gene is listed for this step.
3. (3R,6Z,9Z,12Z,15Z,18Z,21Z)-3-Hydroxytetracosahexaenoyl-CoA => (6Z,9Z,12Z,15Z,18Z,21Z)-3-Oxotetracosahexaenoyl-CoA. Reaction R07936. No gene is listed for this step.
4. (6Z,9Z,12Z,15Z,18Z,21Z)-3-Oxotetracosahexaenoyl-CoA => (4Z,7Z,10Z,13Z,16Z,19Z)-Docosahexaenoyl-CoA. (4Z,7Z,10Z,13Z,16Z,19Z)-Docosahexaenoyl-CoA + Acetyl-CoA <=> CoA + (6Z,9Z,12Z,15Z,18Z,21Z)-3-Oxotetracosahexaenoyl-CoA (R07937, EC 2.3.1.16). Catalysed by acetyl-CoA acyltransferase 1: COCSUDRAFT_54043.
5. New starting compound: (6Z,9Z,12Z,15Z,18Z)-Tetracosapentaenoyl-CoA => (2E,6Z,9Z,12Z,15Z,18Z)-Tetracosahexaenoyl-CoA. (6Z,9Z,12Z,15Z,18Z)-Tetracosapentaenoyl-CoA + Oxygen <=> (2E,6Z,9Z,12Z,15Z,18Z)-Tetracosahexaenoyl-CoA + Hydrogen peroxide (R07950, EC 1.3.3.6). Catalysed by acyl-CoA oxidase: COCSUDRAFT_37437, COCSUDRAFT_52469, COCSUDRAFT_54075, COCSUDRAFT_61996, COCSUDRAFT_66324.
6. (2E,6Z,9Z,12Z,15Z,18Z)-Tetracosahexaenoyl-CoA => (3R,6Z,9Z,12Z,15Z,18Z)-3-Hydroxytetracosapentaenoyl-CoA. Reaction R07951. No gene is listed for this step.
7. (3R,6Z,9Z,12Z,15Z,18Z)-3-Hydroxytetracosapentaenoyl-CoA => (6Z,9Z,12Z,15Z,18Z)-3-Oxotetracosapentaenoyl-CoA. Reaction R07952. No gene is listed for this step.
8. (6Z,9Z,12Z,15Z,18Z)-3-Oxotetracosapentaenoyl-CoA => (4Z,7Z,10Z,13Z,16Z)-Docosapentaenoyl-CoA. (4Z,7Z,10Z,13Z,16Z)-Docosapentaenoyl-CoA + Acetyl-CoA <=> CoA + (6Z,9Z,12Z,15Z,18Z)-3-Oxotetracosapentaenoyl-CoA (R07953, EC 2.3.1.16). Catalysed by acetyl-CoA acyltransferase 1: COCSUDRAFT_54043.

Molybdenum cofactor biosynthesis, GTP => molybdenum cofactor (module M00880, partly present)
1. GTP <=> (8S)-3',8-Cyclo-7,8-dihydroguanosine 5'-triphosphate. Reaction R09394. No gene is listed for this step.
2. (8S)-3',8-Cyclo-7,8-dihydroguanosine 5'-triphosphate <=> Precursor Z. (8S)-3',8-Cyclo-7,8-dihydroguanosine 5'-triphosphate + H2O <=> Precursor Z + Diphosphate (R11372, EC 4.6.1.17). Catalysed by cyclic pyranopterin monophosphate synthase: COCSUDRAFT_37164.
3. Precursor Z <=> Molybdopterin. Precursor Z + 2 Thiocarboxy-[sulfur-carrier protein] <=> Molybdopterin + 2 Sulfur-carrier protein (R09395, EC 2.8.1.12). Catalysed by molybdopterin synthase catalytic subunit: COCSUDRAFT_38113.
4. Molybdopterin <=> Adenylated molybdopterin. ATP + Molybdopterin <=> Diphosphate + Adenylated molybdopterin (R09726, EC 2.7.7.75). Catalysed by gephyrin: COCSUDRAFT_47932.
5. Adenylated molybdopterin <=> Molybdoenzyme molybdenum cofactor. Adenylated molybdopterin + Molybdate <=> Molybdoenzyme molybdenum cofactor + AMP + H2O (R09735, EC 2.10.1.1). Catalysed by gephyrin: COCSUDRAFT_47932.

Guanine ribonucleotide degradation, GMP => Urate (module M00959, partly present)
1. GMP <=> Guanosine. GMP + H2O <=> Guanosine + Orthophosphate (R01227, EC 3.1.3.5). Catalysed by 5'/3'-nucleotidase: COCSUDRAFT_16740.
2. Guanosine <=> Guanine. Reaction R02147. No gene is listed for this step.
3. Guanine <=> Xanthine. Guanine + H2O <=> Xanthine + Ammonia (R01676, EC 3.5.4.3). Catalysed by guanine deaminase: COCSUDRAFT_18815.
4. Xanthine <=> Urate. Reaction R02103 (COCSUDRAFT_53984), as in step 7 of module M00958. Alternatively: Reaction R02107 (COCSUDRAFT_53984), as in step 7 of module M00958.

Pantothenate biosynthesis, 2-oxoisovalerate/spermine => pantothenate (module M00913, partly present)
1. 3-Methyl-2-oxobutanoic acid <=> 2-Dehydropantoate. Reaction R01226 (COCSUDRAFT_29548), as in step 2 of module M00119.
2. 2-Dehydropantoate <=> (R)-Pantoate. Reaction R02472. No gene is listed for this step.
3. New starting compound: Spermine <=> 3-Aminopropanal. Spermine + Oxygen + H2O <=> Spermidine + 3-Aminopropanal + Hydrogen peroxide (R09076, EC 1.5.3.16). Catalysed by spermine oxidase: COCSUDRAFT_60746.
4. 3-Aminopropanal <=> beta-Alanine. 3-Aminopropanal + NAD+ + H2O <=> beta-Alanine + NADH + H+ (R00904, EC 1.2.1.3). Catalysed by aldehyde dehydrogenase (NAD+): COCSUDRAFT_12562, COCSUDRAFT_31641, COCSUDRAFT_54894.
5. (R)-Pantoate + beta-Alanine <=> Pantothenate. Reaction R02473 (COCSUDRAFT_12975), as in step 5 of module M00119.

Phenylalanine biosynthesis, chorismate => phenylpyruvate => phenylalanine (module M00024, partly present)
1. Chorismate <=> Prephenate. Reaction R01715 (COCSUDRAFT_23610), as in step 1 of module M00910.
2. Prephenate <=> Phenylpyruvate. Prephenate <=> Phenylpyruvate + H2O + CO2 (R01373, EC 4.2.1.51, 4.2.1.91). Catalysed by arogenate/prephenate dehydratase: COCSUDRAFT_12515.
3. Phenylpyruvate <=> L-Phenylalanine. L-Phenylalanine + 2-Oxoglutarate <=> Phenylpyruvate + L-Glutamate (R00694, EC 2.6.1.1, 2.6.1.9). Catalysed by aspartate aminotransferase, chloroplastic: COCSUDRAFT_26357; histidinol-phosphate aminotransferase: COCSUDRAFT_20907; aspartate aminotransferase, cytoplasmic: COCSUDRAFT_54664; aspartate aminotransferase, mitochondrial: COCSUDRAFT_18195; bifunctional aspartate aminotransferase and glutamate/aspartate-prephenate aminotransferase: COCSUDRAFT_66020.

Methionine degradation (module M00035, partly present)
1. L-Methionine <=> S-Adenosyl-L-methionine. Reaction R00177 (COCSUDRAFT_26819), as in step 1 of module M00034.
2. S-Adenosyl-L-methionine <=> S-Adenosyl-L-homocysteine. S-Adenosyl-L-methionine + DNA cytosine <=> S-Adenosyl-L-homocysteine + 5-Methylcytosine in DNA (R04858, EC 2.1.1.37). Catalysed by DNA (cytosine-5)-methyltransferase 1: COCSUDRAFT_20657.
3. S-Adenosyl-L-homocysteine <=> L-Homocysteine. S-Adenosyl-L-homocysteine + H2O <=> Adenosine + L-Homocysteine (R00192, EC 3.13.2.1). Catalysed by adenosylhomocysteinase: COCSUDRAFT_38482.
4. L-Serine + L-Homocysteine <=> L-Cystathionine. Reaction R01290. No gene is listed for this step.

CMP-KDO biosynthesis, ribulose-5P => CMP-KDO (module M00063, partly present)
1. D-Ribulose 5-phosphate <=> D-Arabinose 5-phosphate. D-Arabinose 5-phosphate <=> D-Ribulose 5-phosphate (R01530, EC 5.3.1.13). Catalysed by arabinose-5-phosphate isomerase: COCSUDRAFT_11214.
2. D-Arabinose 5-phosphate <=> 3-Deoxy-D-manno-octulosonate 8-phosphate. 3-Deoxy-D-manno-octulosonate 8-phosphate + Orthophosphate <=> Phosphoenolpyruvate + D-Arabinose 5-phosphate + H2O (R03254, EC 2.5.1.55). Catalysed by 2-dehydro-3-deoxyphosphooctonate aldolase (KDO 8-P synthase): COCSUDRAFT_34662.
3. 3-Deoxy-D-manno-octulosonate 8-phosphate <=> 3-Deoxy-D-manno-octulosonate. Reaction R03350. No gene is listed for this step.
4. 3-Deoxy-D-manno-octulosonate <=> CMP-3-deoxy-D-manno-octulosonate. CTP + 3-Deoxy-D-manno-octulosonate <=> Diphosphate + CMP-3-deoxy-D-manno-octulosonate (R03351, EC 2.7.7.38). Catalysed by 3-deoxy-manno-octulosonate cytidylyltransferase (CMP-KDO synthetase): COCSUDRAFT_36532.

C4-dicarboxylic acid cycle, NADP - malic enzyme type (module M00172, partly present)
1. Phosphoenolpyruvate <=> Oxaloacetate. Reaction R00345 (COCSUDRAFT_15132, COCSUDRAFT_52173), as in step 1 of module M00170.
2. Oxaloacetate <=> (S)-Malate. (S)-Malate + NADP+ <=> Oxaloacetate + NADPH + H+ (R00343, EC 1.1.1.82). Catalysed by malate dehydrogenase (NADP+): COCSUDRAFT_36224.
3. (S)-Malate <=> Pyruvate + CO2. (S)-Malate + NADP+ <=> Pyruvate + CO2 + NADPH + H+ (R00216, EC 1.1.1.40). Catalysed by malate dehydrogenase (oxaloacetate-decarboxylating)(NADP+): COCSUDRAFT_34895, COCSUDRAFT_46220, COCSUDRAFT_62489.
4. Pyruvate <=> Phosphoenolpyruvate. Reaction R00206. No gene is listed for this step.

Isoleucine biosynthesis, pyruvate => 2-oxobutanoate (module M00535, partly present)
1. Pyruvate <=> (R)-2-Methylmalate. Reaction R07399. No gene is listed for this step.
2. (R)-2-Methylmalate <=> 2-Methylmaleate. (R)-2-Methylmalate <=> 2-Methylmaleate + H2O (R03896, EC 4.2.1.35). Catalysed by 3-isopropylmalate/(R)-2-methylmalate dehydratase large subunit: COCSUDRAFT_32663; 3-isopropylmalate/(R)-2-methylmalate dehydratase small subunit: COCSUDRAFT_11411.
3. 2-Methylmaleate <=> D-erythro-3-Methylmalate. 2-Methylmaleate + H2O <=> D-erythro-3-Methylmalate (R03898, EC 4.2.1.35). Catalysed by 3-isopropylmalate/(R)-2-methylmalate dehydratase large subunit: COCSUDRAFT_32663; 3-isopropylmalate/(R)-2-methylmalate dehydratase small subunit: COCSUDRAFT_11411.
4. D-erythro-3-Methylmalate <=> 2-Oxobutanoate. 2-Oxobutanoate + CO2 + NADH + H+ <=> D-erythro-3-Methylmalate + NAD+ (R00994, EC 1.1.1.85). Catalysed by 3-isopropylmalate dehydrogenase: COCSUDRAFT_54299.

Keratan sulfate degradation (module M00079, partly present)
1. Keratan sulfate <=> (Gal)2 (GlcNAc)2 (S)3. Reaction R07805. No gene is listed for this step.
2. (Gal)2 (GlcNAc)2 (S)3 <=> (Gal)2 (GlcNAc)2 (S)2. Reaction R07806. No gene is listed for this step.
3. (Gal)2 (GlcNAc)2 (S)2 <=> (Gal)1 (GlcNAc)2 (S)2. G01977 + H2O <=> G13073 + D-Galactose (R07807, EC 3.2.1.23). Catalysed by beta-galactosidase: COCSUDRAFT_1093, COCSUDRAFT_30362, COCSUDRAFT_43553, COCSUDRAFT_46340, COCSUDRAFT_46851, COCSUDRAFT_57119.
4. (Gal)1 (GlcNAc)2 (S)2 <=> (Gal)1 (GlcNAc)2 (S)1. Reaction R07808. No gene is listed for this step.
5. (Gal)1 (GlcNAc)2 (S)1 <=> (Gal)1 (GlcNAc)1 (S)1. G13074 + H2O <=> G01391 + N-Acetyl-D-glucosamine (R07809, EC 3.2.1.52). Catalysed by hexosaminidase: COCSUDRAFT_36427.
* Alternative to steps 4-5: (Gal)1 (GlcNAc)2 (S)2 <=> (Gal)1 (GlcNAc)1 (S)1. G13073 + H2O <=> G01391 + N-Acetyl-D-glucosamine 6-sulfate (R07810, EC 3.2.1.52). Catalysed by hexosaminidase: COCSUDRAFT_36427.

GABA (gamma-Aminobutyrate) shunt (module M00027, partly present)
1. L-Glutamate <=> 4-Aminobutanoate. L-Glutamate <=> 4-Aminobutanoate + CO2 (R00261, EC 4.1.1.15). Catalysed by glutamate decarboxylase: COCSUDRAFT_38146, COCSUDRAFT_48485, COCSUDRAFT_54732.
2. 4-Aminobutanoate <=> Succinate semialdehyde. 4-Aminobutanoate + 2-Oxoglutarate <=> Succinate semialdehyde + L-Glutamate (R01648, EC 2.6.1.19). Catalysed by 4-aminobutyrate aminotransferase: COCSUDRAFT_53099.
3. Succinate semialdehyde <=> Succinate. Reaction R00713 or R00714. No gene is listed for this step.

Inositol phosphate metabolism, PI=> PIP2 => Ins(1,4,5)P3 => Ins(1,3,4,5)P4 (module M00130, partly present)
1. 1-Phosphatidyl-D-myo-inositol <=> 1-Phosphatidyl-1D-myo-inositol 4-phosphate. ATP + 1-Phosphatidyl-D-myo-inositol <=> ADP + 1-Phosphatidyl-1D-myo-inositol 4-phosphate (R03361, EC 2.7.1.67). Catalysed by phosphatidylinositol 4-kinase A: COCSUDRAFT_19170; phosphatidylinositol 4-kinase B: COCSUDRAFT_31509.
2. 1-Phosphatidyl-1D-myo-inositol 4-phosphate <=> 1-Phosphatidyl-D-myo-inositol 4,5-bisphosphate. ATP + 1-Phosphatidyl-1D-myo-inositol 4-phosphate <=> ADP + 1-Phosphatidyl-D-myo-inositol 4,5-bisphosphate (R03469, EC 2.7.1.68). Catalysed by 1-phosphatidylinositol-4-phosphate 5-kinase: COCSUDRAFT_38742, COCSUDRAFT_49383.
3. 1-Phosphatidyl-D-myo-inositol 4,5-bisphosphate <=> D-myo-Inositol 1,4,5-trisphosphate. Reaction R03435. No gene is listed for this step.
4. D-myo-Inositol 1,4,5-trisphosphate <=> 1D-myo-Inositol 1,3,4,5-tetrakisphosphate. Reaction R03433. No gene is listed for this step.

Inositol phosphate metabolism, Ins(1,3,4)P3 => phytate (module M00132, partly present)
1. 1D-myo-Inositol 1,3,4-trisphosphate <=> 1D-myo-Inositol 1,3,4,6-tetrakisphosphate. ATP + 1D-myo-Inositol 1,3,4-trisphosphate <=> ADP + 1D-myo-Inositol 1,3,4,6-tetrakisphosphate (R03429, EC 2.7.1.159). Catalysed by inositol-1,3,4-trisphosphate 5/6-kinase / inositol-tetrakisphosphate 1-kinase: COCSUDRAFT_64519; inositol-1,3,4-trisphosphate 5/6-kinase: COCSUDRAFT_54300.
2. 1D-myo-Inositol 1,3,4,6-tetrakisphosphate <=> 1D-myo-Inositol 1,3,4,5,6-pentakisphosphate. ATP + 1D-myo-Inositol 1,3,4,6-tetrakisphosphate <=> ADP + 1D-myo-Inositol 1,3,4,5,6-pentakisphosphate (R03478, EC 2.7.1.140). Catalysed by inositol-polyphosphate multikinase: COCSUDRAFT_48149.
3. 1D-myo-Inositol 1,3,4,5,6-pentakisphosphate <=> Phytic acid. Reaction R05202. No gene is listed for this step.

Sulfoglycolipids biosynthesis, ceramide/1-alkyl-2-acylglycerol => sulfatide/seminolipid (module M00067, partly present)
1. N-Acylsphingosine <=> Galactosylceramide. UDP-alpha-D-galactose + N-Acylsphingosine <=> UDP + Galactosylceramide (R01500, EC 2.4.1.47). Catalysed by ceramide galactosyltransferase: COCSUDRAFT_47003.
2. Galactosylceramide <=> Sulfatide. Reaction R04017. No gene is listed for this step.
3. New starting compound: 1-Alkyl-2-acylglycerol <=> Galactosyl-1-alkyl-2-acylglycerol. 1-Alkyl-2-acylglycerol + UDP-alpha-D-galactose <=> Galactosyl-1-alkyl-2-acylglycerol + UDP (R10804, EC 2.4.1.47). Catalysed by ceramide galactosyltransferase: COCSUDRAFT_47003.
4. Galactosyl-1-alkyl-2-acylglycerol <=> Seminolipid. Reaction R10805. No gene is listed for this step.

Glycogen degradation, glycogen => glucose-6P (module M00855, partly present)
1. Starch <=> D-Glucose 1-phosphate. Starch + Orthophosphate <=> Amylose + D-Glucose 1-phosphate (R02111, EC 2.4.1.1). Catalysed by glycogen phosphorylase: COCSUDRAFT_35194, COCSUDRAFT_52379; 4-alpha-glucanotransferase: COCSUDRAFT_28856, COCSUDRAFT_47370.
2. D-Glucose 1-phosphate <=> D-Glucose 6-phosphate (R08639, EC 5.4.2.2). Catalysed by phosphoglucomutase: COCSUDRAFT_30193, COCSUDRAFT_34730.

Melatonin biosynthesis, plants, tryptophan => serotonin => melatonin (module M00936, partly present)
1. L-Tryptophan <=> Tryptamine. L-Tryptophan <=> Tryptamine + CO2 (R00685, EC 4.1.1.105, 4.1.1.28). Catalysed by aromatic-L-amino-acid/L-tryptophan decarboxylase: COCSUDRAFT_24164.
2. Tryptamine <=> Serotonin. Reaction R12659. No gene is listed for this step.
3. Serotonin <=> N-Acetylserotonin. Acetyl-CoA + Serotonin <=> CoA + N-Acetylserotonin (R02911, EC 2.3.1.87). Catalysed by aralkylamine N-acetyltransferase: COCSUDRAFT_20526, COCSUDRAFT_8782.
4. N-Acetylserotonin <=> Melatonin. Reaction R03130. No gene is listed for this step.

Further reactions
* trans-Hex-2-enoyl-CoA <=> Hexanoyl-CoA. trans-Hex-2-enoyl-CoA + NADPH + H+ <=> Hexanoyl-CoA + NADP+ (R06985, EC 1.3.1.38). Catalysed by mitochondrial enoyl-[acyl-carrier protein] reductase / trans-2-enoyl-CoA reductase: COCSUDRAFT_30456.
* trans-Oct-2-enoyl-CoA <=> Octanoyl-CoA. Octanoyl-CoA + NADP+ <=> trans-Oct-2-enoyl-CoA + NADPH + H+ (R03776, EC 1.3.1.38). Catalysed by mitochondrial enoyl-[acyl-carrier protein] reductase / trans-2-enoyl-CoA reductase: COCSUDRAFT_30456.
* trans-Dec-2-enoyl-CoA <=> Decanoyl-CoA. Decanoyl-CoA + NADP+ <=> trans-Dec-2-enoyl-CoA + NADPH + H+ (R04753, EC 1.3.1.38). Catalysed by mitochondrial enoyl-[acyl-carrier protein] reductase / trans-2-enoyl-CoA reductase: COCSUDRAFT_30456.
* 2-trans-Dodecenoyl-CoA <=> Lauroyl-CoA. Lauroyl-CoA + NADP+ <=> 2-trans-Dodecenoyl-CoA + NADPH + H+ (R03856, EC 1.3.1.38). Catalysed by mitochondrial enoyl-[acyl-carrier protein] reductase / trans-2-enoyl-CoA reductase: COCSUDRAFT_30456.
* trans-Tetradec-2-enoyl-CoA <=> Tetradecanoyl-CoA. Tetradecanoyl-CoA + NADP+ <=> trans-Tetradec-2-enoyl-CoA + NADPH + H+ (R03989, EC 1.3.1.38). Catalysed by mitochondrial enoyl-[acyl-carrier protein] reductase / trans-2-enoyl-CoA reductase: COCSUDRAFT_30456.
* trans-Hexadec-2-enoyl-CoA <=> Palmitoyl-CoA. Palmitoyl-CoA + NADP+ <=> trans-Hexadec-2-enoyl-CoA + NADPH + H+ (R01278, EC 1.3.1.38). Catalysed by mitochondrial enoyl-[acyl-carrier protein] reductase / trans-2-enoyl-CoA reductase: COCSUDRAFT_30456.
* (S)-2,3-Epoxysqualene <=> Cycloartenol (R03200, EC 5.4.99.8). Catalysed by cycloartenol synthase: COCSUDRAFT_54267.
* Cycloeucalenol <=> Obtusifoliol (R03775, EC 5.5.1.9). Catalysed by cycloeucalenol cycloisomerase: COCSUDRAFT_65481.
* Obtusifoliol <=> 4alpha-Methyl-5alpha-ergosta-8,14,24(28)-trien-3beta-ol. Obtusifoliol + 3 [Reduced NADPH---hemoprotein reductase] + 3 Oxygen <=> 4alpha-Methyl-5alpha-ergosta-8,14,24(28)-trien-3beta-ol + Formate + 3 [Oxidized NADPH---hemoprotein reductase] + 4 H2O (R05731, EC 1.14.14.154). Catalysed by sterol 14alpha-demethylase: COCSUDRAFT_54016.
* 4alpha-Methylfecosterol <=> 24-Methylenelophenol (R07484, EC 5.3.3.5). Catalysed by cholestenol Delta-isomerase: COCSUDRAFT_13584.
* 24-Methylenelophenol <=> 24-Ethylidenelophenol. S-Adenosyl-L-methionine + 24-Methylenelophenol <=> S-Adenosyl-L-homocysteine + 24-Ethylidenelophenol (R05776, EC 2.1.1.143). Catalysed by 24-methylenesterol C-methyltransferase: COCSUDRAFT_27964.
* Delta7-Avenasterol <=> 5-Dehydroavenasterol. Delta7-Avenasterol + 2 Ferrocytochrome b5 + Oxygen + 2 H+ <=> 5-Dehydroavenasterol + 2 Ferricytochrome b5 + 2 H2O (R07486, EC 1.14.19.20). Catalysed by Delta7-sterol 5-desaturase: COCSUDRAFT_15746.
* 5-Dehydroavenasterol <=> Isofucosterol (R07487, EC 1.3.1.21). Catalysed by 7-dehydrocholesterol reductase: COCSUDRAFT_40065.
* Episterol <=> 5-Dehydroepisterol. Episterol + 2 Ferrocytochrome b5 + Oxygen + 2 H+ <=> 5-Dehydroepisterol + 2 Ferricytochrome b5 + 2 H2O (R07491, EC 1.14.19.20). Catalysed by Delta7-sterol 5-desaturase: COCSUDRAFT_15746.
* 5-Dehydroepisterol <=> 24-Methylenecholesterol (R07492, EC 1.3.1.21). Catalysed by 7-dehydrocholesterol reductase: COCSUDRAFT_40065.
* Propanoyl-CoA <=> (S)-Methylmalonyl-CoA. ATP + Propanoyl-CoA + HCO3- <=> ADP + Orthophosphate + (S)-Methylmalonyl-CoA (R01859, EC 6.4.1.3). Catalysed by propionyl-CoA carboxylase beta subunit: COCSUDRAFT_67636.
* Succinate semialdehyde <=> 4-Hydroxybutanoic acid. 4-Hydroxybutanoic acid + NADP+ <=> Succinate semialdehyde + H+ + NADPH (R09281, EC 1.1.1.-). Catalysed by glyoxylate/succinic semialdehyde reductase: COCSUDRAFT_14707.
* Pyruvate <=> Oxaloacetate. ATP + Pyruvate + HCO3- <=> ADP + Orthophosphate + Oxaloacetate (R00344, EC 6.4.1.1). Catalysed by pyruvate carboxylase: COCSUDRAFT_26440.
* Citrate <=> Acetyl-CoA. ATP + Citrate + CoA <=> ADP + Orthophosphate + Acetyl-CoA + Oxaloacetate (R00352, EC 2.3.3.8). Catalysed by ATP citrate (pro-S)-lyase: COCSUDRAFT_53011, COCSUDRAFT_53513.
* 2-Oxoglutarate <=> L-Glutamate. L-Glutamate + NADP+ + H2O <=> 2-Oxoglutarate + Ammonia + NADPH + H+ (R00248, EC 1.4.1.3). Catalysed by glutamate dehydrogenase (NAD(P)+): COCSUDRAFT_28153, COCSUDRAFT_63513.
* Acetoacetyl-CoA + Acetyl-CoA <=> (S)-3-Hydroxy-3-methylglutaryl-CoA. (S)-3-Hydroxy-3-methylglutaryl-CoA + CoA <=> Acetyl-CoA + H2O + Acetoacetyl-CoA (R01978, EC 2.3.3.10). Catalysed by hydroxymethylglutaryl-CoA synthase: COCSUDRAFT_27385.
* L-2-Aminoadipate <=> 2-Oxoadipate. L-2-Aminoadipate + 2-Oxoglutarate <=> 2-Oxoadipate + L-Glutamate (R01939, EC 2.6.1.39). Catalysed by kynurenine/2-aminoadipate aminotransferase: COCSUDRAFT_44586.
* UDP-3-O-(3-hydroxytetradecanoyl)-N-acetylglucosamine <=> UDP-3-O-(3-hydroxytetradecanoyl)-D-glucosamine. UDP-3-O-(3-hydroxytetradecanoyl)-N-acetylglucosamine + H2O <=> UDP-3-O-(3-hydroxytetradecanoyl)-D-glucosamine + Acetate (R04587, EC 3.5.1.108). Catalysed by UDP-3-O-[3-hydroxymyristoyl] N-acetylglucosamine deacetylase: COCSUDRAFT_6218.
* 2,5-Diamino-6-(5-phospho-D-ribosylamino)pyrimidin-4(3H)-one <=> 5-Amino-6-(5'-phosphoribosylamino)uracil. 2,5-Diamino-6-(5-phospho-D-ribosylamino)pyrimidin-4(3H)-one + H2O <=> 5-Amino-6-(5'-phosphoribosylamino)uracil + Ammonia (R03459, EC 3.5.4.26). Catalysed by diaminohydroxyphosphoribosylaminopyrimidine deaminase / 5-amino-6-(5-phosphoribosylamino)uracil reductase: COCSUDRAFT_11696.
* 5-Amino-6-(5'-phosphoribosylamino)uracil <=> 5-Amino-6-(5'-phospho-D-ribitylamino)uracil. 5-Amino-6-(5'-phospho-D-ribitylamino)uracil + NADP+ <=> 5-Amino-6-(5'-phosphoribosylamino)uracil + NADPH + H+ (R03458, EC 1.1.1.193). Catalysed by diaminohydroxyphosphoribosylaminopyrimidine deaminase / 5-amino-6-(5-phosphoribosylamino)uracil reductase: COCSUDRAFT_11696.
* (GlcNAc)1 (Ino-P)1 <=> (GlcN)1 (Ino-P)1. G00143 + H2O <=> G00144 + Acetate (R05917, EC 3.5.1.89). Catalysed by N-acetylglucosaminylphosphatidylinositol deacetylase: COCSUDRAFT_43370.
